Model Exported from COBRA Toolbox (hongzhonglu/yeast_GEM_multi_omics_analysis): Riboflavin metabolism
Organism: Saccharomyces cerevisiae S288C
11 reactions and 9 genes.

- D-ribulose 5-phosphate => 2-hydroxy-3-oxobutyl phosphate + formate + H+ in the cytoplasm. 3,4-dihydroxy-2-butanone-4-phosphate synthase, encoded by RIB3.
- 2-hydroxy-3-oxobutyl phosphate + 5-amino-6-(D-ribitylamino)uracil => 6,7-dimethyl-8-(1-D-ribityl)lumazine + H+ + 2 H2O + phosphate in the cytoplasm. riboflavin synthase, encoded by RIB4. model.S(601,738) curated (PR #222)
- 2 6,7-dimethyl-8-(1-D-ribityl)lumazine + H+ => 5-amino-6-(D-ribitylamino)uracil + riboflavin in the cytoplasm. riboflavin synthase, encoded by RIB5. model.S(601,739) curated (PR #222)
- ATP + riboflavin => ADP + FMN + H+ in the cytoplasm. riboflavin kinase, encoded by FMN1.
- ATP + FMN + H+ => diphosphate + FAD in the cytoplasm. FMN adenylyltransferase, encoded by FAD1.
- FMN + H2O <=> phosphate + riboflavin in the cytoplasm. riboflavin-5-phosphate phosphohydrolase, encoded by DIA3. added after new annotation (PR #142)
- GTP + 3 H2O => 2,5-diamino-4-hydroxy-6-(5-phosphoribosylamino)pyrimidine + diphosphate + formate + 2 H+ in the cytoplasm. GTP cyclohydrolase II, encoded by RIB1.
- 2,5-diamino-4-hydroxy-6-(5-phosphoribosylamino)pyrimidine + H+ + NADPH => 2,5-diamino-6-(5-phosphono)ribitylamino-4(3H)-pyrimidinone + NADP(+) in the cytoplasm. 2,5-diamino-6-ribosylamino-4(3H)-pyrimidinone 5'-phosphate reductase (NADPH), encoded by RIB7.
- 2,5-diamino-6-(5-phosphono)ribitylamino-4(3H)-pyrimidinone + H+ + H2O => 5-amino-6-(5-phosphoribitylamino)uracil + ammonium in the cytoplasm. 2,5-diamino-6-ribitylamino-4(3H)-pyrimidinone 5'-phosphate deaminase, encoded by RIB2. KEGG ID curated (PR #220)
- 5-amino-6-(5-phosphoribitylamino)uracil + H2O => 5-amino-6-(D-ribitylamino)uracil + phosphate in the cytoplasm. pyrimidine phosphatase, no gene assigned.
- ATP + riboflavin => ADP + FMN + H+ in the cytoplasm. riboflavin kinase, encoded by FMN1.

Genes: RIB2, RIB7, RIB3, FAD1, RIB1, FMN1, RIB4, RIB5, DIA3